Saccharomyces cerevisiae-O-971.6734299392424 (SandraCastilloPriego/CarveFungi), a genome-scale metabolic model of Saccharomyces cerevisiae: subsystems with one or two reactions
The model file names no subsystems; reactions are grouped by the subsystem or pathway that their identifiers have in BiGG, VMH, KEGG or MetaCyc, so a group may be only a fragment of its pathway.

1. (1.1.1.270)
   H+ + NADPH(4-) + zymosterone ⇌ NADP(3-) + zymosterol  (endoplasmic reticulum)
2. squalene synthase (2.5.1.21)
   2 2-trans,6-trans-farnesyl diphosphate(3-) + H+ + NADPH(4-) → NADP(3-) + 2 diphosphate(3-) + squalene  (endoplasmic reticulum)
Subsystem: superpathway of ergosterol biosynthesis I

1. (R.R)-Butane-2.3-diol:NAD+ oxidoreductase (1.1.1.4)
   (R)-acetoin + H+ + NADH(2-) ⇌ (R,R)-butane-2,3-diol + NAD(1-)  (cytosol)
   Genes: NP_009340.1 or NP_009341.2
2. (R,R)-Butane-2,3-diol:NAD+ oxidoreductase, EC 1.1.1.4
   meso-butane-2,3-diol + NAD(1-) ⇌ (R)-acetoin + H+ + NADH(2-)  (cytosol)
   Genes: NP_009340.1 or NP_009341.2
Subsystem: Butanoate metabolism

1. (R)-2.3-dihydroxy-3-methylbutanoate:NADP+ oxidoreductase (isomerizing) (1.1.1.86|1.1.1.383)
   (S)-2-acetolactate + NADPH(4-) → (R)-2,3-dihydroxy-3-methylbutanoate + NADP(3-)  (mitochondrion)
   Genes: NP_013459.1
Subsystem: superpathway of branched chain amino acid biosynthesis

1. 3-Sulfo-L-alanine carboxy-lyase (taurine-forming) (4.1.1.15), EC 4.1.1.29
   H+ + L-cysteate(1-) → CO2 + taurine zwitterion  (cytosol)
   Genes: NP_013976.1
2. Taurine. 2-oxoglutarate:O2 oxidoreductase (sulfite-forming) (1.14.11.17), EC 1.14.11.-
   2-oxoglutarate + dioxygen + taurine zwitterion → ammonioacetaldehyde + CO2 + H+ + sulfite + succinate(2-)  (cytosol)
   Genes: NP_013043.1
Subsystem: Taurine and hypotaurine metabolism

1. retinal:NAD+ oxidoreductase (1.2.1.36)
   H2O + NAD(1-) + All-trans-Retinal → 2 H+ + NADH(2-) + retinoate  (cytosol)
Subsystem: Retinol metabolism

1. pyruvate:NAD+ 2-oxidoreductase (CoA-acetylating) (1.2.4.1|1.8.1.4|2.3.1.12)
   coenzyme A(4-) + NAD(1-) + pyruvate → acetyl-CoA(4-) + CO2 + NADH(2-)  (mitochondrion)
   Genes: NP_116635.1 or NP_011709.1 or NP_014328.3 or NP_011105.4
Subsystem: pyruvate fermentation to acetate and lactate I

1. 2-Oxoglutarate dehydrogenase complex (1.2.4.2|1.8.1.4), EC 2.3.1.61
   2-oxoglutarate + coenzyme A(4-) + NAD(1-) → CO2 + NADH(2-) + succinyl-CoA  (mitochondrion)
   Genes: NP_012141.1 or NP_116635.1 or NP_010432.3
Subsystem: superpathway of cytosolic glycolysis (plants), pyruvate dehydrogenase and TCA cycle

1. acetyl-CoA:acetoacetyl-CoA C-acetyltransferase (thioester-hydrolysing. carboxymethyl-forming) (2.3.3.10)
   acetoacetyl-CoA(4-) + acetyl-CoA(4-) + H2O → coenzyme A(4-) + H+ + (S)-3-hydroxy-3-methylglutaryl-CoA  (cytosol)
2. (S)-3-hydroxy-3-methylglutaryl-CoA acetoacetate-lyase (acetyl-CoA-forming) (4.1.3.4)
   (S)-3-hydroxy-3-methylglutaryl-CoA → acetoacetate + acetyl-CoA(4-)  (cytosol)
   Genes: NP_011801.1
Subsystem: Synthesis and degradation of ketone bodies

1. GDPmannose:dolichyl-phosphate O-D-mannosyltransferase (2.4.1.83)
   dolichyl phosphate + GDP-alpha-D-mannose(2-) → dolichyl D-mannosyl phosphate + GDP(3-) + 2 H+  (endoplasmic reticulum)
Subsystem: N-Glycan biosynthesis

1. (2.5.1.-), EC 2.5.1.87
   3,4-dihydroxybenzoate + all-trans-hexaprenyl diphosphate → 3-hexaprenyl-4,5-dihydroxybenzoate + diphosphate(3-)  (mitochondrion)
   Genes: NP_010088.1
Subsystem: ubiquinol-6 bypass biosynthesis (eukaryotic)

1. geranylgeranyl-diphosphate:isopentenyl-diphosphate transtransferase (2.5.1.81), EC 2.5.1.87
   geranylgeranyl diphosphate(3-) + isopentenyl diphosphate → all-trans-pentaprenyl diphosphate(3-) + diphosphate(3-)  (cytosol)
2. geranylgeranyl-diphosphate:isopentenyl-diphosphate transtransferase (2.5.1.81), EC 2.5.1.87
   geranylgeranyl diphosphate(3-) + isopentenyl diphosphate → all-trans-pentaprenyl diphosphate(3-) + diphosphate(3-)  (endoplasmic reticulum)
Subsystem: ophiobolin F biosynthesis

1. L-Tryptophan:phenylpyruvate aminotransferase (2.6.1.28)
   keto-phenylpyruvate + L-tryptophan zwitterion → 3-(indol-3-yl)pyruvate + L-phenylalanine zwitterion  (cytosol)
   Genes: NP_012005.1
Subsystem: L-tryptophan degradation VIII (to tryptophol)

1. S-Adenosyl-L-methionine:8-amino-7-oxononanoate aminotransferase (2.6.1.62)
   8-amino-7-oxonooic acid zwitterion + S-adenosyl-L-methionine zwitterion + H+ ⇌ S-adenosyl-4-methylthio-2-oxobutanoate + 7,8-diaminonooate cation  (cytosol)
   Genes: NP_014456.1
Subsystem: Biotin metabolism

1. phosphofructokinase (2.7.1.11)
   ATP(4-) + sedoheptulose 7-phosphate(2-) → ADP(3-) + H+ + sedoheptulose 1,7-bisphosphate(4-)  (cytosol)
   Genes: NP_011756.1 or NP_013932.1
Subsystem: sedoheptulose bisphosphate bypass

1. ATP:NADH 2'-phosphotransferase (2.7.1.86)
   ATP(4-) + NADH(2-) → ADP(3-) + H+ + NADPH(4-)  (mitochondrion)
   Genes: NP_015136.1
2. (3.1.3.-)
   H2O + NADPH(4-) → NADH(2-) + phosphate  (cytosol)
Subsystem: NAD/NADH phosphorylation and dephosphorylation

1. ATP:thiamine diphosphotransferase (2.7.6.2)
   ATP(4-) + thiamine(1+) → AMP(2-) + H+ + thiamine(+) diphosphate(3-)  (cytosol)
   Genes: NP_012676.3 or NP_014786.1
2. ATP:thiamine-diphosphate phosphotransferase (2.7.4.15|2.7.6.2)
   ATP(4-) + thiamine(+) diphosphate(3-) → ADP(3-) + thiamine(+) triphosphate(4-)  (cytosol)
   Genes: NP_012676.3 or NP_014786.1
Subsystem: Thiamine metabolism

1. ATP:1D-myo-inositol 1-diphosphate 2.3.4.5.6-pentakisphosphate 5-phosphotransferase (2.7.4.21)
   ATP(4-) + H+ + 1-diphospho-1D-myo-inositol 2,3,4,5,6-pentakisphosphate(13-) → ADP(3-) + 1,5-bis(diphospho)-1D-myo-inositol 2,3,4,6-tetrakisphosphate(13-)  (cytosol)
   Genes: NP_010300.3
Subsystem: inositol diphosphates biosynthesis

1. (2.7.8.2)
   1,2-diacyl-sn-glycerol + CDP-choline(1-) → CMP(2-) + 1,2-diacyl-sn-glycero-3-phosphocholine  (cytosol)
   Genes: NP_011991.1
2. (2.7.8.2)
   1,2-diacyl-sn-glycerol + CDP-choline(1-) → CMP(2-) + 1,2-diacyl-sn-glycero-3-phosphocholine  (endoplasmic reticulum)
Subsystem: Ether lipid metabolism

1. phosphohydrolase (3.1.4.-)
   ADP-D-ribose 1',2'-cyclic phosphate(3-) + H2O → ADP ribose 1''-phosphate + H+  (cytosol)
Subsystem: tRNA splicing I

1. (3.2.1.21)
   alpha-D-glucose + hydroquinone → arbutin + H2O  (cytosol)
   Genes: NP_012528.1
Subsystem: firefly bioluminescence

1. GTP 7,8-8,9-dihydrolase(3.5.4.16)
   GTP(4-) + H2O → 7,8-dihydroneopterin 3'-triphosphate(4-) + formate + H+  (cytosol)
   Genes: NP_011783.1
Subsystem: superpathway of chorismate metabolism

1. alpha-Aminopropiononitrile aminohydrolase (3.5.5.1)
   alpha-aminopropionitrile + 2 H2O + H+ → L-alanine zwitterion + ammonium  (cytosol)
   Genes: NP_012102.1
2. gamma-Amino-gamma-cyanobutanoate aminohydrolase (3.5.5.1)
   gamma-amino-gamma-cyanobutanoate + 2 H2O → L-glutamate + ammonium  (cytosol)
   Genes: NP_012102.1
Subsystem: Cyanoamino acid metabolism

1. diphosphate phosphohydrolase (3.6.1.1)
   H2O + diphosphate(3-) → H+ + 2 phosphate  (cytosol)
   Genes: NP_013994.1 or NP_009565.1
2. diphosphate phosphohydrolase (3.6.1.1)
   H2O + diphosphate(3-) → H+ + 2 phosphate  (mitochondrion)
   Genes: NP_013994.1
Subsystem: (aminomethyl)phosphonate degradation

1. pyruvate carboxy-lyase (acetaldehyde-forming) (4.1.1.1)
   H+ + pyruvate → acetaldehyde + CO2  (cytosol)
   Genes: NP_010203.1 or NP_013145.1 or NP_013235.1
Subsystem: pyruvate fermentation to ethanol II

1. pyruvate decarboxylase facilitated (4.1.1.1)
   acetaldehyde + H+ + pyruvate → (R)-acetoin + CO2  (cytosol)
   Genes: NP_010203.1 or NP_013145.1 or NP_013235.1
2. (4.1.1.1)
   2 acetaldehyde → (R)-acetoin  (cytosol)
   Genes: NP_010203.1 or NP_013145.1 or NP_013235.1
Subsystem: pyruvate fermentation to acetoin III

1. 3-hydroxyacyl-[acyl-carrier-protein] dehydratase (4.2.1.59), EC 2.3.1.86
   (R)-3-hydroxy-butanoyl-[acp] + 2 H+ → (2E)-butenoyl-[acp] + H2O  (cytosol)
   Genes: NP_012739.1
2. 3-hydroxyacyl-[acyl-carrier-protein] dehydratase (4.2.1.59), EC 2.3.1.86
   (R)-3-hydroxy-octanoyl-[acp] + 2 H+ → H2O + (2E)-octenoyl-[acp]  (cytosol)
   Genes: NP_012739.1
Subsystem: fatty acid elongation -- saturated

1. spontaneous reaction
   4-(2-aminophenyl)-2,4-dioxobutanoate → H2O + kynurenate  (cytosol)
Subsystem: L-tryptophan degradation XI (mammalian, via kynurenine)

1. UF03570_C, EC 1.1.3.37
   D-arabinono-1,4-lactone + dioxygen → hydrogen peroxide + dehydro-D-arabinono-1,4-lactone  (cytosol)
   Genes: NP_013624.1
Subsystem: dehydro-D-arabinono-1,4-lactone biosynthesis

1. superoxide:superoxide oxidoreductase, EC 1.15.1.1
   2 superoxide + 2 H+ → hydrogen peroxide + dioxygen  (mitochondrion)
   Genes: NP_010634.3 or NP_012635.1
Subsystem: superoxide radicals degradation

1. 4-nitrophenyl phosphate phosphohydrolase, EC 3.1.3.1, 3.1.3.2, 3.1.3.41
   H2O + 4-nitrophenyl phosphate ⇌ H+ + phosphate + 4-nitrophenol  (cytosol)
   Genes: NP_010260.1 or NP_012087.1 or NP_009650.1 or NP_009651.3 or NP_009434.1 or NP_012879.1
Subsystem: Aminobenzoate degradation

1. ATP:L-threonyl,bicarbonate adenylyltransferase, EC 2.7.7.87
   ATP(4-) + hydrogencarbonate + D-threonine → diphosphate(3-) + H2O + L-threonylcarbamoyl adenylate  (cytosol)
   Genes: NP_011346.1
Subsystem: N6-L-threonylcarbamoyladenosine37-modified tRNA biosynthesis